One subsystem of iTgo2020_krishnan (maureencarey/paradigm), a genome-scale metabolic model of Toxoplasma gondii ME49: 3 reactions and 1 gene.

- Phosphoenolpyruvate [cytosol] + Orthophosphate [apicoplast] => Orthophosphate [cytosol] + Phosphoenolpyruvate [apicoplast]. T_c_to_a_C00074, encoded by APT1.
- Glycerone phosphate [cytosol] + Orthophosphate [apicoplast] => Orthophosphate [cytosol] + Glycerone phosphate [apicoplast]. T_c_to_a_C00111, encoded by APT1.
- Orthophosphate [cytosol] + 3-Phospho-D-glycerate [apicoplast] => 3-Phospho-D-glycerate [cytosol] + Orthophosphate [apicoplast]. T_c_to_a_C00197, encoded by APT1.

Subsystem: Transport between c and a